Path2Models BMID000000142346: Nitrogen metabolism
Organism: Alteromonas macleodii ATCC 27126
17 reactions and 15 genes.
The model assigns no subsystems; reactions are grouped by the KEGG pathway of their KEGG reaction, so a group may be only a fragment of its pathway. Arrows are two-way because the pipeline did not curate directions.

reaction | equation | compartment | EC | gene rule | PMID
MNXR32767_i: L-Glutamate:ammonia ligase (ADP-forming) | H(+) + L-glutamine zwitterion + ADP + phosphate <-> NH4(+) + ATP + L-glutamate | intracellular | 6.3.1.2 | MASE_15050 or MASE_13025 | -
MNXR31609_i: L-Glutamate:NADP+ oxidoreductase (transaminating) | H(+) + 2-oxoglutarate + L-glutamine zwitterion + NADPH <-> NADP(+) + 2 L-glutamate | intracellular | 1.4.1.13 | MASE_14825 or MASE_14830 or MASE_08720 or MASE_09635 or MASE_05690 or MASE_13165 or MASE_13210 | -
MNXR31608_i: L-glutamate:NAD+ oxidoreductase (transaminating) | H(+) + NADH(2-) + 2-oxoglutarate + L-glutamine zwitterion <-> NAD(+) + 2 L-glutamate | intracellular | 1.4.1.14 | MASE_14825 or MASE_14830 or MASE_08720 or MASE_09635 or MASE_05690 or MASE_13165 or MASE_13210 | -
MNXR32818_i: L-glutamate:NAD+ oxidoreductase (deaminating) | H2O + NAD(+) + L-glutamate <-> H(+) + NADH(2-) + NH4(+) + 2-oxoglutarate | intracellular | 1.4.1.2, 1.4.1.3, 1.4.1.4 | MASE_09635 or MASE_08720 or MASE_14825 or MASE_14830 | -
MNXR33333_i: L-Glutamate:NADP+ oxidoreductase (deaminating) | H2O + NADP(+) + L-glutamate <-> H(+) + NH4(+) + 2-oxoglutarate + NADPH | intracellular | 1.4.1.13, 1.4.1.2, 1.4.1.3, 1.4.1.4 | MASE_08720 or MASE_09635 or MASE_14825 or MASE_14830 | -
MNXR55793_i: NIRBD-RXN.c | 5 H(+) + 3 NADH(2-) + nitrite <-> NH4(+) + 2 H2O + 3 NAD(+) | intracellular | 1.6.6.-, 1.7.1.4 | MASE_02780 or MASE_02785 | -
MNXR10236_i: nitrite:NAD+ oxidoreductase | H(+) + NADH(2-) + nitrate <-> nitrite + H2O + NAD(+) | intracellular | 1.17.3.2, 1.7.1.1, 1.7.1.2 | MASE_02790 | -
MNXR56726_i: nitrite:acceptor oxidoreductase | nitrite + H2O + an oxidized electron acceptor <-> nitrate + AH2 | intracellular | 1.7.99.4 | MASE_02790 | -
MNXR7602_i: nitrite:ferredoxin oxidoreductase | nitrite + 2 oxidized ferredoxin + H2O <-> 2 reduced ferredoxin + nitrate | intracellular | 1.7.7.2 | MASE_02790 | -
MNXR56267_i: reduced ferredoxin:dinitrogen oxidoreductase (ATP-hydrolysing) | 8 H(+) + 8 reduced ferredoxin + 16 H2O + 16 ATP + dinitrogen <-> 2 NH4(+) + 8 oxidized ferredoxin + 16 ADP + 16 phosphate + H2 | intracellular | 1.18.6.1 | MASE_10595 | -
MNXR56716_i: Ammonia:ferredoxin oxidoreductase | 7 H(+) + nitrite + 6 reduced ferredoxin <-> NH4(+) + 6 oxidized ferredoxin + 2 H2O | intracellular | 1.7.7.1 | MASE_02780 or MASE_02785 | -
MNXR55794_i: Nitrite reductase (NAD(P)H) | 5 H(+) + nitrite + 3 NADPH <-> NH4(+) + 2 H2O + 3 NADP(+) | intracellular | 1.7.1.4 | MASE_02780 or MASE_02785 | -
MNXR6576_i: nitrite:NADP+ oxidoreductase | H(+) + nitrate + NADPH <-> nitrite + H2O + NADP(+) | intracellular | 1.7.1.1, 1.7.1.2, 1.7.1.3 | MASE_02790 | -
MNXR16264_i: ammonia:ferricytochrome-c oxidoreductase | 6 H(+) + nitrite + 6 ferrocytochrome c <-> NH4(+) + 2 H2O + 6 ferricytochrome c | intracellular | 1.7.2.2 | MASE_02780 or MASE_02785 | -
MNXR59798_i: Reduced flavodoxin:dinitrogen oxidoreductase (ATP-hydrolysing) | H2O + ATP + 6 a reduced flavodoxin + dinitrogen <-> 2 NH4(+) + 6 an oxidized flavodoxin + ADP + phosphate | intracellular | 1.19.6.1 | MASE_10595 | -
MNXR2856_i: carbonate hydro-lyase (carbon-dioxide-forming) | H(+) + bicarbonate <-> CO(2) + H2O | intracellular | 1.6.5.4, 4.2.1.1 | MASE_05025 | -
MNXR8787_i: Cyanate C-N-lyase | H(+) + CO(2) + carbamate <-> H(+) + isocyanic acid + bicarbonate | intracellular | 4.2.1.104 | MASE_06935 | -

Genes: MASE_14825, MASE_14830, MASE_08720, MASE_09635, MASE_05690, MASE_13165, MASE_13210, MASE_15050, MASE_13025, MASE_02790, MASE_02780, MASE_02785, MASE_05025, MASE_06935, MASE_10595